F_prausnitzii_A2165 (cumbof/muODE): heterolactic fermentation
Organism: an organism or community that the file does not name
38 reactions and 10 genes.

1. acetyl-CoA:phosphate acetyltransferase (rxn00173_c0), EC 2.3.1.8
   Phosphate + Acetyl-CoA <-> CoA + Acetylphosphate  (cytosol)
   Genes: CP022479_1_2804

2. 2-phospho-D-glycerate hydro-lyase (phosphoenolpyruvate-forming) (rxn00459_c0), EC 4.2.1.11
   2-Phospho-D-glycerate <-> H2O + Phosphoenolpyruvate  (cytosol)
   Genes: CP022479_1_2440

3. ATP:pyruvate 2-O-phosphotransferase (rxn00148_c0), EC 2.7.1.40
   H+ + ADP + Phosphoenolpyruvate -> Pyruvate + ATP  (cytosol)
   Genes: CP022479_1_2534

4. GTP:pyruvate 2-O-phosphotransferase (rxn00304_c0), EC 2.7.1.40
   H+ + Phosphoenolpyruvate + GDP -> Pyruvate + GTP  (cytosol)
   Genes: CP022479_1_2534

5. CTP:pyruvate 2-O-phosphotransferase (rxn00411_c0), EC 2.7.1.40
   H+ + Phosphoenolpyruvate + CDP -> Pyruvate + CTP  (cytosol)
   Genes: CP022479_1_2534

6. UTP:pyruvate 2-O-phosphotransferase (rxn00460_c0), EC 2.7.1.40
   H+ + UDP + Phosphoenolpyruvate -> Pyruvate + UTP  (cytosol)
   Genes: CP022479_1_2534

7. ITP:pyruvate 2-O-phosphotransferase (rxn00517_c0), EC 2.7.1.40
   H+ + Phosphoenolpyruvate + IDP -> Pyruvate + ITP  (cytosol)
   Genes: CP022479_1_2534

8. dATP:pyruvate 2-O-phosphotransferase (rxn00840_c0), EC 2.7.1.40
   H+ + Phosphoenolpyruvate + dADP -> Pyruvate + dATP  (cytosol)
   Genes: CP022479_1_2534

9. dGTP:pyruvate 2-O-phosphotransferase (rxn01354_c0), EC 2.7.1.40
   H+ + Phosphoenolpyruvate + dGDP -> Pyruvate + dGTP  (cytosol)
   Genes: CP022479_1_2534

10. NTP:pyruvate O2-phosphotransferase (rxn01667_c0), EC 2.7.1.40
   H+ + Phosphoenolpyruvate + NDP -> Pyruvate + NTP  (cytosol)
   Genes: CP022479_1_2534

11. Ethanol:NAD+ oxidoreductase (rxn00543_c0), EC 1.1.1.1
   NAD + Ethanol <-> H+ + NADH + Acetaldehyde  (cytosol)
   Genes: CP022479_1_1990 or CP022479_1_856

12. D-glucose-6-phosphate aldose-ketose-isomerase (rxn00558_c0), EC 5.3.1.9
   D-glucose-6-phosphate <-> D-fructose-6-phosphate  (cytosol)
   Genes: CP022479_1_2426 or CP022479_1_963

13. beta-D-Glucose 6-phosphate ketol-isomerase (rxn02380_c0), EC 5.3.1.9
   beta-D-Glucose 6-phosphate <-> D-fructose-6-phosphate  (cytosol)
   Genes: CP022479_1_2426 or CP022479_1_963

14. Glycerol:NAD+ oxidoreductase (rxn00763_c0), EC 1.1.1.1
   NAD + Glycerol <-> H+ + NADH + D-Glyceraldehyde  (cytosol)
   Genes: CP022479_1_1990 or CP022479_1_856

15. D-Glyceraldehyde-3-phosphate:NAD+ oxidoreductase(phosphorylating) (rxn00781_c0), EC 1.2.1.12
   Phosphate + NAD + Glyceraldehyde3-phosphate <-> H+ + NADH + 1,3-Bisphospho-D-glycerate  (cytosol)
   Genes: CP022479_1_2510

16. ATP:3-phospho-D-glycerate 1-phosphotransferase (rxn01100_c0), EC 2.7.2.3
   ATP + 3-Phosphoglycerate <-> ADP + 1,3-Bisphospho-D-glycerate  (cytosol)
   Genes: CP022479_1_2530

17. 3-phospho-D-glycerate 1,2-phosphomutase (rxn01216_c0), EC 5.4.2.11
   H+ + 1,3-Bisphospho-D-glycerate -> DPG  (cytosol)

18. 2,3-bisphospho-D-glycerate 2-phosphohydrolase (rxn01104_c0), EC 5.4.2.11
   H2O + DPG -> Phosphate + 2 H+ + 3-Phosphoglycerate  (cytosol)

19. 2-Phospho-D-glycerate 2,3-phosphomutase (rxn01106_c0), EC 5.4.2.12
   2-Phospho-D-glycerate <-> 3-Phosphoglycerate  (cytosol)
   Genes: CP022479_1_2532

20. Retinol:NAD+ oxidoreductase (rxn01530_c0), EC 1.1.1.1
   NAD + Retinol <-> H+ + NADH + Retinal  (cytosol)
   Genes: CP022479_1_1990 or CP022479_1_856

21. (R)-Mevalonate:NAD+ oxidoreductase (rxn01608_c0), EC 1.1.1.1
   NADH + Mevaldate -> NAD + Mevalonic acid  (cytosol)
   Genes: CP022479_1_1990 or CP022479_1_856

22. Propane-1,3-diol:NAD+ 1-oxidoreductase (rxn01710_c0), EC 1.1.1.1
   H+ + NADH + Propanal <-> NAD + Optal  (cytosol)
   Genes: CP022479_1_1990 or CP022479_1_856

23. Phenylethylalcohol:NAD+ oxidoreductase (rxn01902_c0), EC 1.1.1.1
   NAD + 2-phenylethanol <-> H+ + NADH + alpha-Tolualdehyde  (cytosol)
   Genes: CP022479_1_1990 or CP022479_1_856

24. alpha-D-Glucose 6-phosphate ketol-isomerase (rxn01977_c0), EC 5.3.1.9
   D-glucose-6-phosphate <-> beta-D-Glucose 6-phosphate  (cytosol)
   Genes: CP022479_1_2426 or CP022479_1_963

25. 3-Phospho-D-erythronate hydro-lyase (rxn02936_c0), EC 4.2.1.11
   3-Phospho-D-erythronate <-> H2O + Phosphoenol-4-deoxy-3-tetrulosonate  (cytosol)
   Genes: CP022479_1_2440

26. 4-Hydroxyphenylethanol:NAD+ oxidoreductase (rxn02996_c0), EC 1.1.1.1
   NAD + Tyrosol <-> H+ + NADH + 4-Hydroxyphenylacetaldehyde  (cytosol)
   Genes: CP022479_1_1990 or CP022479_1_856

27. rxn03282 (rxn03282_c0), EC 1.1.1.1
   NAD + 5beta-Cholestane-3alpha,7alpha,26-triol <-> H+ + NADH + 3alpha,7alpha-Dihydroxy-5beta-cholestan-26-al  (cytosol)
   Genes: CP022479_1_1990 or CP022479_1_856

28. 3,4-Dihydroxyphenylethyleneglycol:NAD+ oxidoreductase (rxn03333_c0), EC 1.1.1.1
   NAD + 3,4-Dihydroxyphenylethyleneglycol <-> H+ + NADH + 3,4-Dihydroxymandelaldehyde  (cytosol)
   Genes: CP022479_1_1990 or CP022479_1_856

29. 3-Methylbutanol:NAD(P) oxidoreductase (rxn03955_c0), EC 1.1.1.1
   NAD + Isoamyl alcohol <-> H+ + NADH + 3-Methylbutanal  (cytosol)
   Genes: CP022479_1_1990 or CP022479_1_856

30. 1-hydroxymethylnaphthalene:NAD+ oxidoreductase (rxn04726_c0), EC 1.1.1.1
   NAD + 1-Naphthalenemethanol <-> H+ + NADH + 1-Naphthaldehyde  (cytosol)
   Genes: CP022479_1_1990 or CP022479_1_856

31. (2-naphthyl)methanol:NAD+ oxidoreductase (rxn04736_c0), EC 1.1.1.1
   NAD + (2-Naphthyl)methanol <-> H+ + NADH + 2-Naphthaldehyde  (cytosol)
   Genes: CP022479_1_1990 or CP022479_1_856

32. Trichloroethanol:NAD+ oxidoreductase (rxn04908_c0), EC 1.1.1.1
   H+ + NADH + Chloral hydrate -> H2O + NAD + Trichloroethanol  (cytosol)
   Genes: CP022479_1_1990 or CP022479_1_856

33. alcophosphamide:NAD+ oxidoreductase (rxn11809_c0), EC 1.1.1.1
   H+ + NADH + Aldophosphamide <-> NAD + Alcophosphamide  (cytosol)
   Genes: CP022479_1_1990 or CP022479_1_856

34. 2-phenyl-1,3-propanediol monocarbamate:NAD+ oxidoreductase (rxn11834_c0), EC 1.1.1.1
   NAD + 2-Phenyl-1,3-propanediol monocarbamate <-> H+ + NADH + 3-Carbamoyl-2-phenylpropionaldehyde  (cytosol)
   Genes: CP022479_1_1990 or CP022479_1_856

35. 4-hydroxy-5-phenyltetrahydro-1,3-oxazin-2-one:NAD+ oxidoreductase (rxn11838_c0), EC 1.1.1.1
   NAD + 4-Hydroxy-5-phenyltetrahydro-1,3-oxazin-2-one <-> H+ + NADH + 5-Phenyl-1,3-oxazinane-2,4-dione  (cytosol)
   Genes: CP022479_1_1990 or CP022479_1_856

36. trans-3-Chloro-2-propene-1-ol:NAD+ oxidoreductase (rxn14054_c0), EC 1.1.1.1
   NAD + trans-3-Chloro-2-propene-1-ol <-> H+ + NADH + 3-Chloroallyl aldehyde  (cytosol)
   Genes: CP022479_1_1990 or CP022479_1_856

37. cis-3-Chloro-2-propene-1-ol:NAD+ oxidoreductase (rxn14089_c0), EC 1.1.1.1
   NAD + cis-3-Chloro-2-propene-1-ol <-> H+ + NADH + cis-3-Chloroallyl aldehyde  (cytosol)
   Genes: CP022479_1_1990 or CP022479_1_856

38. alpha-D-Glucose 6-phosphate ketol-isomerase (rxn15364_c0), EC 5.3.1.9
   6-O-phosphonato-alpha-D-glucopyranose <-> 6-O-phosphonato-beta-D-fructofuranose  (cytosol)
   Genes: CP022479_1_2426 or CP022479_1_963

Genes: CP022479_1_2534, CP022479_1_2804, CP022479_1_2440, CP022479_1_1990, CP022479_1_856, CP022479_1_2426, CP022479_1_963, CP022479_1_2510, CP022479_1_2530, CP022479_1_2532